AGORA2 Staphylococcus aureus subsp aureus VRS6: Nucleotide salvage pathway
Organism: Staphylococcus aureus subsp aureus VRS6
4 reactions and 4 genes.

- Adenine + 5-Phospho-alpha-D-ribose 1-diphosphate -> AMP + Diphosphate in the cytosol. Adenine Phosphoribosyltransferase (EC 2.4.2.7, 2.4.2.8), encoded by MQK_RS13010.
- Guanine + 5-Phospho-alpha-D-ribose 1-diphosphate -> GMP + Diphosphate in the cytosol. Guanine Phosphoribosyltransferase (EC 2.4.2.22, 2.4.2.7, 2.4.2.8), encoded by MQK_RS07640.
- Hypoxanthine + 5-Phospho-alpha-D-ribose 1-diphosphate -> IMP + Diphosphate in the cytosol. Hypoxanthine Phosphoribosyltransferase (Hypoxanthine) (EC 2.4.2.8), encoded by MQK_RS07640.
- 5-Phospho-alpha-D-ribose 1-diphosphate + uracil -> Diphosphate + UMP in the cytosol. uracil phosphoribosyltransferase (EC 2.4.2.9), encoded by (MQK_RS15465 or MQK_RS10695) and MQK_RS10695.

Genes: MQK_RS13010, MQK_RS07640, MQK_RS15465, MQK_RS10695